One subsystem of KBase model GCF_000376645.1, a genome-scale metabolic model of Mannheimia haemolytica M42548: 61 reactions and 14 genes.
The model file names no subsystems; reactions are grouped by the subsystem or pathway that their identifiers have in BiGG, VMH, KEGG or MetaCyc, so a group may be only a fragment of its pathway.

- ATP + 1,2-Diacyl-sn-glycerol ditetradec-7-enoyl <-> ADP + 1,2-ditetradec-7-enoyl-sn-glycerol 3-phosphate in the cytosol. diacylglycerol kinase (n-C14:1) (EC 2.7.1.107), encoded by MHH_RS23430.
- CTP + 1,2-ditetradec-7-enoyl-sn-glycerol 3-phosphate <-> PPi + H+ + CDP-1,2-ditetradec-7-enoylglycerol in the cytosol. CDP-diacylglycerol synthetase (n-C14:1) (EC 2.7.7.41), encoded by MHH_RS21655.
- Glycerol-3-phosphate + CDP-1,2-ditetradec-7-enoylglycerol <-> CMP + Phosphatidylglycerophosphate ditetradec-7-enoyl in the cytosol. Phosphatidylglycerol synthase (n-C14:1) (EC 2.7.8.5), encoded by MHH_RS20450.
- H2O + Phosphatidylglycerophosphate ditetradec-7-enoyl -> Phosphate + H+ + Phosphatidylglycerol ditetradec-7-enoyl in the cytosol. phosphatidylglycerol phosphate phosphatase (n-C14:1) (EC 3.1.3.27), encoded by MHH_RS26975 or MHH_RS25125.
- L-Serine + CDP-1,2-ditetradec-7-enoylglycerol -> CMP + 2 H+ + phosphatidylserine ditetradec-7-enoyl in the cytosol. Phosphatidylserine syntase (n-C14:1) (EC 2.7.8.8), encoded by MHH_RS18740.
- 2 H+ + phosphatidylserine ditetradec-7-enoyl <-> CO2 + phosphatidylethanolamine ditetradec-7-enoyl in the cytosol. Phosphatidylserine decarboxylase (n-C14:1) (EC 4.1.1.65), encoded by MHH_RS21200 and MHH_RS14680.
- H2O + Glycerophosphoglycerol -> H+ + Glycerol-3-phosphate + Glycerol in the cytosol. Glycerophosphodiester phosphodiesterase (Glycerophosphoglycerol) (EC 3.1.4.46), encoded by MHH_RS16555.
- NADP + Glycerol-3-phosphate <-> NADPH + H+ + Glycerone-phosphate in the cytosol. sn-Glycerol-3-phosphate:NADP+ 2-oxidoreductase (EC 1.1.1.94), encoded by MHH_RS14615.
- NAD + Glycerol-3-phosphate <-> NADH + H+ + Glycerone-phosphate in the cytosol. sn-Glycerol-3-phosphate:NAD+ 2-oxidoreductase (EC 1.1.1.8, 1.1.1.94), encoded by MHH_RS14615.
- H+ + Glycerol-3-phosphate + Octadecanoyl-ACP -> ACP + 1-octadecanoyl-sn-glycerol 3-phosphate in the cytosol. glycerol-3-phosphate acyltransferase (C18:0) (EC 2.3.1.15), encoded by MHH_RS20395 or (MHH_RS26355 and MHH_RS18385).
- 2 H+ + Octadecanoyl-ACP + 1-octadecanoyl-sn-glycerol 3-phosphate -> ACP + 1,2-dioctadecanoyl-sn-glycerol 3-phosphate in the cytosol. 1-octadecanoyl-sn-glycerol 3-phosphate O-acyltransferase (n-C18:0) (EC 2.3.1.51), encoded by MHH_RS15815.
- CTP + 1,2-dioctadecanoyl-sn-glycerol 3-phosphate <-> PPi + H+ + CDP-1,2-dioctadecanoylglycerol in the cytosol. CDP-diacylglycerol synthetase (n-C18:0) (EC 2.7.7.41), encoded by MHH_RS21655.
- L-Serine + CDP-1,2-dioctadecanoylglycerol -> CMP + 2 H+ + phosphatidylserine dioctadecanoyl in the cytosol. Phosphatidylserine syntase (n-C18:0) (EC 2.7.8.8), encoded by MHH_RS18740.
- 2 H+ + phosphatidylserine dioctadecanoyl <-> CO2 + phosphatidylethanolamine dioctadecanoyl in the cytosol. Phosphatidylserine decarboxylase (n-C18:0) (EC 4.1.1.65), encoded by MHH_RS21200 and MHH_RS14680.
- Glycerol-3-phosphate + CDP-1,2-dioctadecanoylglycerol <-> CMP + Phosphatidylglycerophosphate dioctadecanoyl in the cytosol. Phosphatidylglycerol synthase (n-C18:0) (EC 2.7.8.5), encoded by MHH_RS20450.
- H2O + Phosphatidylglycerophosphate dioctadecanoyl -> Phosphate + H+ + Phosphatidylglycerol dioctadecanoyl in the cytosol. phosphatidylglycerol phosphate phosphatase (n-C18:0) (EC 3.1.3.27), encoded by MHH_RS26975 or MHH_RS25125.
- ATP + 1,2-Diacyl-sn-glycerol dioctadecanoyl <-> ADP + 1,2-dioctadecanoyl-sn-glycerol 3-phosphate in the cytosol. diacylglycerol kinase (n-C18:0) (EC 2.7.1.107), encoded by MHH_RS23430.
- Glycerol-3-phosphate + CDP-1,2-dihexadecanoylglycerol <-> CMP + Phosphatidylglycerophosphate dihexadecanoyl in the cytosol. Phosphatidylglycerol synthase (n-C16:0) (EC 2.7.8.5), encoded by MHH_RS20450.
- H2O + Phosphatidylglycerophosphate dihexadecanoyl -> Phosphate + H+ + Phosphatidylglycerol dihexadecanoyl in the cytosol. phosphatidylglycerol phosphate phosphatase (n-C16:0) (EC 3.1.3.27), encoded by MHH_RS26975 or MHH_RS25125.
- Glycerol-3-phosphate + CDP-1,2-dioctadec-11-enoylglycerol <-> CMP + Phosphatidylglycerophosphate dioctadec-11-enoyl in the cytosol. Phosphatidylglycerol synthase (n-C18:1) (EC 2.7.8.5), encoded by MHH_RS20450.
- H2O + Phosphatidylglycerophosphate dioctadec-11-enoyl -> Phosphate + H+ + Phosphatidylglycerol dioctadec-11-enoyl in the cytosol. phosphatidylglycerol phosphate phosphatase (n-C18:1) (EC 3.1.3.27), encoded by MHH_RS26975 or MHH_RS25125.
- Glycerol-3-phosphate + Dodecanoyl-ACP -> ACP + 1-dodecanoyl-sn-glycerol 3-phosphate in the cytosol. glycerol-3-phosphate acyltransferase (C12:0) (EC 2.3.1.15), encoded by MHH_RS20395 or (MHH_RS26355 and MHH_RS18385).
- H+ + Dodecanoyl-ACP + 1-dodecanoyl-sn-glycerol 3-phosphate -> ACP + 1,2-didodecanoyl-sn-glycerol 3-phosphate in the cytosol. 1-tetradecanoyl-sn-glycerol 3-phosphate O-acyltransferase (n-C12:0) (EC 2.3.1.51), encoded by MHH_RS15815.
- CTP + 1,2-didodecanoyl-sn-glycerol 3-phosphate <-> PPi + H+ + CDP-1,2-didodecanoylglycerol in the cytosol. CDP-diacylglycerol synthetase (n-C12:0) (EC 2.7.7.41), encoded by MHH_RS21655.
- L-Serine + CDP-1,2-didodecanoylglycerol -> CMP + 2 H+ + phosphatidylserine didodecanoyl in the cytosol. Phosphatidylserine syntase (n-C12:0) (EC 2.7.8.8), encoded by MHH_RS18740.
- 2 H+ + phosphatidylserine didodecanoyl <-> CO2 + phosphatidylethanolamine didodecanoyl in the cytosol. Phosphatidylserine decarboxylase (n-C12:0) (EC 4.1.1.65), encoded by MHH_RS21200 and MHH_RS14680.
- Glycerol-3-phosphate + CDP-1,2-didodecanoylglycerol <-> CMP + Phosphatidylglycerophosphate didodecanoyl in the cytosol. Phosphatidylglycerol synthase (n-C12:0) (EC 2.7.8.5), encoded by MHH_RS20450.
- H2O + Phosphatidylglycerophosphate didodecanoyl -> Phosphate + H+ + Phosphatidylglycerol didodecanoyl in the cytosol. phosphatidylglycerol phosphate phosphatase (n-C14:0) (EC 3.1.3.27), encoded by MHH_RS26975 or MHH_RS25125.
- ATP + 1,2-Diacyl-sn-glycerol didodecanoyl <-> ADP + 1,2-didodecanoyl-sn-glycerol 3-phosphate in the cytosol. diacylglycerol kinase (n-C12:0) (EC 2.7.1.107), encoded by MHH_RS23430.
- Glycerol-3-phosphate + Myristoyl-ACP -> ACP + 1-tetradecanoyl-sn-glycerol 3-phosphate in the cytosol. glycerol-3-phosphate acyltransferase (C14:0) (EC 2.3.1.15), encoded by MHH_RS20395 or (MHH_RS26355 and MHH_RS18385).
- H+ + Myristoyl-ACP + 1-tetradecanoyl-sn-glycerol 3-phosphate -> ACP + 1,2-ditetradecanoyl-sn-glycerol 3-phosphate in the cytosol. 1-tetradecanoyl-sn-glycerol 3-phosphate O-acyltransferase (n-C14:0) (EC 2.3.1.51), encoded by MHH_RS15815.
- CTP + 1,2-ditetradecanoyl-sn-glycerol 3-phosphate <-> PPi + H+ + CDP-1,2-ditetradecanoylglycerol in the cytosol. CDP-diacylglycerol synthetase (n-C14:0) (EC 2.7.7.41), encoded by MHH_RS21655.
- L-Serine + CDP-1,2-ditetradecanoylglycerol -> CMP + 2 H+ + phosphatidylserine ditetradecanoyl in the cytosol. Phosphatidylserine syntase (n-C14:0) (EC 2.7.8.8), encoded by MHH_RS18740.
- 2 H+ + phosphatidylserine ditetradecanoyl <-> CO2 + phosphatidylethanolamine ditetradecanoyl in the cytosol. Phosphatidylserine decarboxylase (n-C14:0) (EC 4.1.1.65), encoded by MHH_RS21200 and MHH_RS14680.
- Glycerol-3-phosphate + CDP-1,2-ditetradecanoylglycerol <-> CMP + Phosphatidylglycerophosphate ditetradecanoyl in the cytosol. Phosphatidylglycerol synthase (n-C14:0) (EC 2.7.8.5), encoded by MHH_RS20450.
- H2O + Phosphatidylglycerophosphate ditetradecanoyl -> Phosphate + H+ + Phosphatidylglycerol ditetradecanoyl in the cytosol. phosphatidylglycerol phosphate phosphatase (n-C14:0) (EC 3.1.3.27), encoded by MHH_RS26975 or MHH_RS25125.
- ATP + 1,2-Diacyl-sn-glycerol ditetradecanoyl <-> ADP + 1,2-ditetradecanoyl-sn-glycerol 3-phosphate in the cytosol. diacylglycerol kinase (n-C14:0) (EC 2.7.1.107), encoded by MHH_RS23430.
- 2 H+ + Glycerol-3-phosphate + Octadecenoyl-ACP -> ACP + 1-octadec-11-enoyl-sn-glycerol 3-phosphate in the cytosol. glycerol-3-phosphate acyltransferase (C18:1) (EC 2.3.1.15), encoded by MHH_RS20395 or (MHH_RS26355 and MHH_RS18385).
- H+ + Octadecenoyl-ACP + 1-octadec-11-enoyl-sn-glycerol 3-phosphate -> ACP + 1,2-dioctadec-11-enoyl-sn-glycerol 3-phosphate in the cytosol. 1-octadec-7-enoyl-sn-glycerol 3-phosphate O-acyltransferase (n-C18:1) (EC 2.3.1.51), encoded by MHH_RS15815.
- ATP + 1,2-Diacyl-sn-glycerol dioctadec-11-enoyl <-> ADP + 1,2-dioctadec-11-enoyl-sn-glycerol 3-phosphate in the cytosol. diacylglycerol kinase (n-C18:1) (EC 2.7.1.107), encoded by MHH_RS23430.
- CTP + 1,2-dioctadec-11-enoyl-sn-glycerol 3-phosphate <-> PPi + H+ + CDP-1,2-dioctadec-11-enoylglycerol in the cytosol. CDP-diacylglycerol synthetase (n-C18:1) (EC 2.7.7.41), encoded by MHH_RS21655.
- L-Serine + CDP-1,2-dioctadec-11-enoylglycerol -> CMP + 2 H+ + phosphatidylserine dioctadec-11-enoyl in the cytosol. Phosphatidylserine syntase (n-C18:1) (EC 2.7.8.8), encoded by MHH_RS18740.
- 2 H+ + phosphatidylserine dioctadec-11-enoyl <-> CO2 + phosphatidylethanolamine dioctadec-11-enoyl in the cytosol. Phosphatidylserine decarboxylase (n-C18:1) (EC 4.1.1.65), encoded by MHH_RS21200 and MHH_RS14680.
- 2 H+ + Glycerol-3-phosphate + Tetradecenoyl-ACP -> ACP + 1-tetradec-7-enoyl-sn-glycerol 3-phosphate in the cytosol. glycerol-3-phosphate acyltransferase (C14:1) (EC 2.3.1.15), encoded by MHH_RS20395 or (MHH_RS26355 and MHH_RS18385).
- H+ + Tetradecenoyl-ACP + 1-tetradec-7-enoyl-sn-glycerol 3-phosphate -> ACP + 1,2-ditetradec-7-enoyl-sn-glycerol 3-phosphate in the cytosol. 1-tetradec-7-enoyl-sn-glycerol 3-phosphate O-acyltransferase (n-C14:1) (EC 2.3.1.51), encoded by MHH_RS15815.
- 2 H+ + Glycerol-3-phosphate + Hexadecenoyl-ACP -> ACP + 1-hexadec-9-enoyl-sn-glycerol 3-phosphate in the cytosol. glycerol-3-phosphate acyltransferase (C16:1) (EC 2.3.1.15), encoded by MHH_RS20395 or (MHH_RS26355 and MHH_RS18385).
- H+ + Hexadecenoyl-ACP + 1-hexadec-9-enoyl-sn-glycerol 3-phosphate -> ACP + 1,2-dihexadec-9-enoyl-sn-glycerol 3-phosphate in the cytosol. 1-hexadec-7-enoyl-sn-glycerol 3-phosphate O-acyltransferase (n-C16:1) (EC 2.3.1.51), encoded by MHH_RS15815.
- CTP + 1,2-dihexadec-9-enoyl-sn-glycerol 3-phosphate <-> PPi + H+ + CDP-1,2-dihexadec-9-enoylglycerol in the cytosol. CDP-diacylglycerol synthetase (n-C16:1) (EC 2.7.7.41), encoded by MHH_RS21655.
- L-Serine + CDP-1,2-dihexadec-9-enoylglycerol -> CMP + 2 H+ + phosphatidylserine dihexadec-9-enoyl in the cytosol. Phosphatidylserine syntase (n-C16:1) (EC 2.7.8.8), encoded by MHH_RS18740.
- 2 H+ + phosphatidylserine dihexadec-9-enoyl <-> CO2 + phosphatidylethanolamine dihexadec-9enoyl in the cytosol. Phosphatidylserine decarboxylase (n-C16:1) (EC 4.1.1.65), encoded by MHH_RS21200 and MHH_RS14680.
- Glycerol-3-phosphate + CDP-1,2-dihexadec-9-enoylglycerol <-> CMP + Phosphatidylglycerophosphate dihexadec-9-enoyl in the cytosol. Phosphatidylglycerol synthase (n-C16:1) (EC 2.7.8.5), encoded by MHH_RS20450.
- H2O + Phosphatidylglycerophosphate dihexadec-9-enoyl -> Phosphate + H+ + Phosphatidylglycerol dihexadec-9-enoyl in the cytosol. phosphatidylglycerol phosphate phosphatase (n-C16:1) (EC 3.1.3.27), encoded by MHH_RS26975 or MHH_RS25125.
- ATP + 1,2-Diacyl-sn-glycerol dihexadec-9-enoyl <-> ADP + 1,2-dihexadec-9-enoyl-sn-glycerol 3-phosphate in the cytosol. diacylglycerol kinase (n-C16:1) (EC 2.7.1.107), encoded by MHH_RS23430.
- 2 H+ + Glycerol-3-phosphate + Palmitoyl-ACP -> ACP + 1-hexadecanoyl-sn-glycerol 3-phosphate in the cytosol. glycerol-3-phosphate acyltransferase (C16:0) (EC 2.3.1.15), encoded by MHH_RS20395 or (MHH_RS26355 and MHH_RS18385).
- H+ + Palmitoyl-ACP + 1-hexadecanoyl-sn-glycerol 3-phosphate -> ACP + 1,2-dihexadecanoyl-sn-glycerol 3-phosphate in the cytosol. 1-hexadecanoyl-sn-glycerol 3-phosphate O-acyltransferase (n-C16:0) (EC 2.3.1.51), encoded by MHH_RS15815.
- ATP + 1,2-Diacyl-sn-glycerol dihexadecanoyl <-> ADP + 1,2-dihexadecanoyl-sn-glycerol 3-phosphate in the cytosol. diacylglycerol kinase (n-C16:0) (EC 2.7.1.107), encoded by MHH_RS23430.
- CTP + 1,2-dihexadecanoyl-sn-glycerol 3-phosphate <-> PPi + H+ + CDP-1,2-dihexadecanoylglycerol in the cytosol. CDP-diacylglycerol synthetase (n-C16:0) (EC 2.7.7.41), encoded by MHH_RS21655.
- L-Serine + CDP-1,2-dihexadecanoylglycerol -> CMP + 2 H+ + phosphatidylserine dihexadecanoyl in the cytosol. Phosphatidylserine syntase (n-C16:0) (EC 2.7.8.8), encoded by MHH_RS18740.
- 2 H+ + phosphatidylserine dihexadecanoyl <-> CO2 + phosphatidylethanolamine dihexadecanoyl in the cytosol. Phosphatidylserine decarboxylase (n-C16:0) (EC 4.1.1.65), encoded by MHH_RS21200 and MHH_RS14680.
- H2O + Glycerophosphocholine -> H+ + Glycerol-3-phosphate + Choline in the cytosol. sn-Glycero-3-phosphocholine glycerophosphohydrolase (EC 3.1.4.2, 3.1.4.46), encoded by MHH_RS16555.
- H2O + Glycerophosphoethanolamine -> H+ + Glycerol-3-phosphate + Aminoethanol in the cytosol. sn-Glycero-3-phosphoethanolamine glycerophosphohydrolase (EC 3.1.4.2, 3.1.4.46), encoded by MHH_RS16555.

Genes: MHH_RS15815, MHH_RS23430, MHH_RS21655, MHH_RS18740, MHH_RS16555, MHH_RS21200, MHH_RS14680, MHH_RS26975, MHH_RS25125, MHH_RS14615, MHH_RS20395, MHH_RS26355, MHH_RS18385, MHH_RS20450

Subsystem: Glycerophospholipid metabolism